Phenylpropanoid biosynthesis in Escherichia coli DEC1A
Subsystem of AGORA2 Escherichia coli DEC1A, a genome-scale metabolic model of Escherichia coli DEC1A, version 2.01. It holds 4 reactions and 2 genes.

reaction | equation | compartment | EC | gene rule | PMID
CALDHOR: Coniferyl aldehyde:NADP oxidoreductase | Coniferaldehyde + H2O + NADP+ <=> Ferulate + 2 H+ + NADPH | cytosol | - | WP_001339595.1 or BE46_RS16985 | -
CALDOR: Coniferyl aldehyde:NAD oxidoreductase | Coniferaldehyde + H2O + NAD+ <=> Ferulate + 2 H+ + NADH | cytosol | - | WP_001339595.1 or BE46_RS16985 | -
SALDOR: sinapoyl aldehyde:NADP oxidoreductase | H2O + NADP+ + Sinapaldehyde <=> 2 H+ + NADPH + Sinapate | cytosol | - | BE46_RS16985 or WP_001339595.1 | -
SPLALDOR: sinapoyl aldehyde:NAD oxidoreductase | H2O + NAD+ + Sinapaldehyde <=> 2 H+ + NADH + Sinapate | cytosol | - | BE46_RS16985 or WP_001339595.1 | -